Pathway: Sulfur cycle - Corynebacterium kutscheri
KEGG pathway cku01320
Organism: Corynebacterium kutscheri (Prokaryotes > Bacteria > Actinomycetota > Corynebacterium)
Genes are placed on KEGG's reference pathway by orthology. The organism may not use every step.
Class: Pathway map

Reactions
- Hydrogen sulfide => L-Cysteine. O-Acetyl-L-serine + Hydrogen sulfide <=> L-Cysteine + Acetate (R00897, EC 2.5.1.47). Catalysed by cysteine synthase: cysK (UL82_02935).

Modules complete in this genome
- Cysteine biosynthesis, serine => cysteine (M00021)
